A KEGG organism pathway
Organism: Bacillus cereus AH187 (Prokaryotes > Bacteria > Bacilli > Bacillus)
Genes are placed on KEGG's reference pathway by orthology. The organism may not use every step.
Only part of this genome's gene assignments is listed here.

Reaction sequence 1:
(1) beta-D-Glucose 6-phosphate => D-Glucono-1,5-lactone 6-phosphate. beta-D-Glucose 6-phosphate + NADP+ <=> D-Glucono-1,5-lactone 6-phosphate + NADPH + H+ (R02736, EC 1.1.1.363, 1.1.1.49). Catalysed by glucose-6-phosphate 1-dehydrogenase: zwf (BCAH187_A3414). Alternatively: beta-D-Glucose 6-phosphate + NAD+ <=> D-Glucono-1,5-lactone 6-phosphate + NADH + H+ (R10907, EC 1.1.1.363). Catalysed by glucose-6-phosphate 1-dehydrogenase: zwf.
(2) D-Glucono-1,5-lactone 6-phosphate => 6-Phospho-D-gluconate. D-Glucono-1,5-lactone 6-phosphate + H2O <=> 6-Phospho-D-gluconate (R02035, EC 3.1.1.31). Catalysed by 6-phosphogluconolactonase: BCAH187_A3408.
(3) 6-Phospho-D-gluconate => D-Ribulose 5-phosphate. 6-Phospho-D-gluconate + NADP+ <=> D-Ribulose 5-phosphate + CO2 + NADPH + H+ (R01528, EC 1.1.1.44). Catalysed by 6-phosphogluconate dehydrogenase: yqjI (BCAH187_A0208), BCAH187_A3412. Alternatively: 6-Phospho-D-gluconate + NAD+ <=> D-Ribulose 5-phosphate + CO2 + NADH + H+ (R10221, EC 1.1.1.343). Catalysed by 6-phosphogluconate dehydrogenase: yqjI, BCAH187_A3412.
(4) D-Ribulose 5-phosphate <=> D-Xylulose 5-phosphate (R01529, EC 5.1.3.1). Catalysed by ribulose-phosphate 3-epimerase: rpe (BCAH187_A3908).
(5) From the product of step 3: D-Ribulose 5-phosphate <=> D-Ribose 5-phosphate. D-Ribose 5-phosphate <=> D-Ribulose 5-phosphate (R01056, EC 5.3.1.6). Catalysed by ribose 5-phosphate isomerase A: rpiA (BCAH187_A2843); ribose 5-phosphate isomerase B: BCAH187_A5496.
(6) D-Ribose 5-phosphate + D-Xylulose 5-phosphate <=> Sedoheptulose 7-phosphate + D-Glyceraldehyde 3-phosphate. Sedoheptulose 7-phosphate + D-Glyceraldehyde 3-phosphate <=> D-Ribose 5-phosphate + D-Xylulose 5-phosphate (R01641, EC 2.2.1.1). Catalysed by transketolase: tkt1 (BCAH187_A3413), tkt2 (BCAH187_A3742).
(7) Sedoheptulose 7-phosphate + D-Glyceraldehyde 3-phosphate <=> D-Erythrose 4-phosphate + D-Fructose 6-phosphate (R08575, EC 2.2.1.2). Catalysed by transaldolase: BCAH187_A0799, BCAH187_A3411.
(8) D-Erythrose 4-phosphate + D-Xylulose 5-phosphate <=> D-Fructose 6-phosphate + D-Glyceraldehyde 3-phosphate. D-Fructose 6-phosphate + D-Glyceraldehyde 3-phosphate <=> D-Erythrose 4-phosphate + D-Xylulose 5-phosphate (R01067, EC 2.2.1.1). Catalysed by transketolase: tkt1, tkt2.
(9) D-Fructose 6-phosphate <=> alpha-D-Glucose 6-phosphate. alpha-D-Glucose 6-phosphate <=> D-Fructose 6-phosphate (R13199, EC 5.3.1.9). Catalysed by glucose-6-phosphate isomerase: pgi (BCAH187_A5042).
(10) alpha-D-Glucose 6-phosphate <=> beta-D-Glucose 6-phosphate (R02739, EC 5.3.1.9). Catalysed by glucose-6-phosphate isomerase: pgi.

Reaction sequence 2:
(1) alpha-D-Glucose => alpha-D-Glucose 6-phosphate. ATP + alpha-D-Glucose <=> ADP + alpha-D-Glucose 6-phosphate (R01786, EC 2.7.1.2). Catalysed by glucokinase: BCAH187_A2107, glcK (BCAH187_A4396).
(2) alpha-D-Glucose 6-phosphate <=> D-Fructose 6-phosphate. Reaction R13199 (pgi), as in step 9 of reaction sequence 1.
(3) D-Fructose 6-phosphate => D-Fructose 1,6-bisphosphate. ATP + D-Fructose 6-phosphate <=> ADP + D-Fructose 1,6-bisphosphate (R00756, EC 2.7.1.11). Catalysed by 6-phosphofructokinase 1: pfkA (BCAH187_A4725).
(4) D-Fructose 1,6-bisphosphate <=> Glycerone phosphate + D-Glyceraldehyde 3-phosphate (R01068, EC 4.1.2.13). Catalysed by fructose-bisphosphate aldolase, class II: fba2 (BCAH187_A5513).
(5) Glycerone phosphate <=> D-Glyceraldehyde 3-phosphate. D-Glyceraldehyde 3-phosphate <=> Glycerone phosphate (R01015, EC 5.3.1.1). Catalysed by triosephosphate isomerase (TIM): tpi (BCAH187_A5286).
(6) D-Glyceraldehyde 3-phosphate <=> 3-Phospho-D-glyceroyl phosphate. D-Glyceraldehyde 3-phosphate + Orthophosphate + NAD+ <=> 3-Phospho-D-glyceroyl phosphate + NADH + H+ (R01061, EC 1.2.1.12, 1.2.1.59). Catalysed by glyceraldehyde 3-phosphate dehydrogenase (phosphorylating): gap2 (BCAH187_A5288); glyceraldehyde-3-phosphate dehydrogenase (NAD(P)+) (phosphorylating): gap1 (BCAH187_A4708). Alternatively: D-Glyceraldehyde 3-phosphate + Orthophosphate + NADP+ <=> 3-Phospho-D-glyceroyl phosphate + NADPH + H+ (R01063, EC 1.2.1.59). Catalysed by glyceraldehyde-3-phosphate dehydrogenase (NAD(P)+) (phosphorylating): gap1.
(7) 3-Phospho-D-glyceroyl phosphate <=> 3-Phospho-D-glycerate. ATP + 3-Phospho-D-glycerate <=> ADP + 3-Phospho-D-glyceroyl phosphate (R01512, EC 2.7.2.3). Catalysed by phosphoglycerate kinase: pgk (BCAH187_A5287).
(8) 3-Phospho-D-glycerate <=> 2-Phospho-D-glycerate. 2-Phospho-D-glycerate <=> 3-Phospho-D-glycerate (R01518, EC 5.4.2.11, 5.4.2.12). Catalysed by 2,3-bisphosphoglycerate-dependent phosphoglycerate mutase: BCAH187_A1876, BCAH187_A2175, gpm (BCAH187_A2583), BCAH187_A5112, BCAH187_C0209; 2,3-bisphosphoglycerate-independent phosphoglycerate mutase: gpmI (BCAH187_A5285).
(9) 2-Phospho-D-glycerate <=> Phosphoenolpyruvate. 2-Phospho-D-glycerate <=> Phosphoenolpyruvate + H2O (R00658, EC 4.2.1.11). Catalysed by enolase 1/2/3: eno (BCAH187_A5284).
(10) Phosphoenolpyruvate => Pyruvate. ATP + Pyruvate <=> ADP + Phosphoenolpyruvate (R00200, EC 2.7.1.40). Catalysed by pyruvate kinase: pykA1 (BCAH187_A3360), pyk (BCAH187_A4724).

Reaction sequence 3:
(1) Acetyl-CoA + Oxaloacetate <=> Citrate. Citrate + CoA <=> Acetyl-CoA + H2O + Oxaloacetate (R00351, EC 2.3.3.1, 2.3.3.5). Catalysed by citrate synthase: mmgD (BCAH187_A2450), citZ (BCAH187_A4720).
(2) Citrate => Isocitrate. Citrate <=> cis-Aconitate + H2O (R01325, EC 4.2.1.3). Catalysed by aconitate hydratase: acnA (BCAH187_A3640). Then: Isocitrate <=> cis-Aconitate + H2O (R01900, EC 4.2.1.3). Catalysed by aconitate hydratase: acnA. Alternatively: Citrate <=> Isocitrate (R01324, EC 4.2.1.3). Catalysed by aconitate hydratase: acnA.
(3) Isocitrate => 2-Oxoglutarate. Isocitrate + NADP+ <=> Oxalosuccinate + NADPH + H+ (R01899, EC 1.1.1.42). Catalysed by isocitrate dehydrogenase: citC (BCAH187_A4719). Then: Oxalosuccinate <=> 2-Oxoglutarate + CO2 (R00268, EC 1.1.1.42). Catalysed by isocitrate dehydrogenase: citC. Alternatively: Isocitrate + NADP+ <=> 2-Oxoglutarate + CO2 + NADPH + H+ (R00267, EC 1.1.1.42). Catalysed by isocitrate dehydrogenase: citC.
(4) 2-Oxoglutarate + Enzyme N6-(lipoyl)lysine => [Dihydrolipoyllysine-residue succinyltransferase] S-succinyldihydrolipoyllysine. 2-Oxoglutarate + Thiamin diphosphate <=> 3-Carboxy-1-hydroxypropyl-ThPP + CO2 (R00621, EC 1.2.4.2). Catalysed by 2-oxoglutarate dehydrogenase E1 component: odhA (BCAH187_A1418). Then: 3-Carboxy-1-hydroxypropyl-ThPP + Enzyme N6-(lipoyl)lysine <=> [Dihydrolipoyllysine-residue succinyltransferase] S-succinyldihydrolipoyllysine + Thiamin diphosphate (R03316, EC 1.2.4.2). Catalysed by 2-oxoglutarate dehydrogenase E1 component: odhA. Alternatively: 2-Oxoglutarate + Enzyme N6-(lipoyl)lysine <=> [Dihydrolipoyllysine-residue succinyltransferase] S-succinyldihydrolipoyllysine + CO2 (R01700, EC 1.2.4.2). Catalysed by 2-oxoglutarate dehydrogenase E1 component: odhA.
(5) [Dihydrolipoyllysine-residue succinyltransferase] S-succinyldihydrolipoyllysine => Succinyl-CoA + Enzyme N6-(dihydrolipoyl)lysine. Succinyl-CoA + Enzyme N6-(dihydrolipoyl)lysine <=> CoA + [Dihydrolipoyllysine-residue succinyltransferase] S-succinyldihydrolipoyllysine (R02570, EC 2.3.1.61). Catalysed by 2-oxoglutarate dehydrogenase E2 component (dihydrolipoamide succinyltransferase): odhB (BCAH187_A1417).
(6) Enzyme N6-(dihydrolipoyl)lysine => Enzyme N6-(lipoyl)lysine. Enzyme N6-(dihydrolipoyl)lysine + NAD+ <=> Enzyme N6-(lipoyl)lysine + NADH + H+ (R07618, EC 1.8.1.4). Catalysed by dihydrolipoyl dehydrogenase: acoL (BCAH187_A2822), pdhD (BCAH187_A4088), bfmbC (BCAH187_A4293).
* Alternative to steps 4-5: 2-Oxoglutarate <=> Succinyl-CoA. 2 Reduced ferredoxin + Succinyl-CoA + CO2 + 2 H+ <=> 2 Oxidized ferredoxin + 2-Oxoglutarate + CoA (R01197, EC 1.2.7.11, 1.2.7.3). Catalysed by 2-oxoglutarate/2-oxoacid ferredoxin oxidoreductase subunit alpha: BCAH187_A3821; 2-oxoglutarate/2-oxoacid ferredoxin oxidoreductase subunit beta: BCAH187_A3820.
(7) Succinyl-CoA <=> Succinate. ATP + Succinate + CoA <=> ADP + Orthophosphate + Succinyl-CoA (R00405, EC 6.2.1.5). Catalysed by succinyl-CoA synthetase alpha subunit: sucD (BCAH187_A3882); succinyl-CoA synthetase beta subunit: sucC (BCAH187_A3883). Alternatively: Succinyl-CoA + Acetate <=> Acetyl-CoA + Succinate (R10343, EC 2.8.3.18). Catalysed by succinyl-CoA:acetate CoA-transferase: BCAH187_A1978.
(8) Succinate <=> Fumarate. Quinone + Succinate <=> Hydroquinone + Fumarate (R02164, EC 1.3.5.1). Catalysed by succinate dehydrogenase flavoprotein subunit: sdhA (BCAH187_A4645); succinate dehydrogenase iron-sulfur subunit: sdhB (BCAH187_A4644); succinate dehydrogenase cytochrome b subunit: sdhC (BCAH187_A4646).
(9) Fumarate <=> (S)-Malate. (S)-Malate <=> Fumarate + H2O (R01082, EC 4.2.1.2). Catalysed by fumarate hydratase, class I: fumA (BCAH187_A0539); fumarate hydratase, class II: fumC (BCAH187_A1895).
(10) (S)-Malate => Oxaloacetate. (S)-Malate + NAD+ <=> Oxaloacetate + NADH + H+ (R00342, EC 1.1.1.37). Catalysed by malate dehydrogenase: mdh (BCAH187_A4718). Alternatively: (S)-Malate + Quinone <=> Oxaloacetate + Hydroquinone (R00361, EC 1.1.5.4). Catalysed by malate dehydrogenase (quinone): mqo (BCAH187_A3012).

Reaction sequence 4 (genes listed for only part of it):
(1) Oxaloacetate + Propanoyl-CoA <=> 2-Methylcitrate. 2-Methylcitrate + CoA <=> Propanoyl-CoA + Oxaloacetate + H2O (R00931, EC 2.3.3.5). Catalysed by 2-methylcitrate synthase: citZ.
(2) 2-Methylcitrate => 2-Methyl-trans-aconitate. Reaction R11263.
(3) 2-Methyl-trans-aconitate => (Z)-But-2-ene-1,2,3-tricarboxylate. Reaction R11264.
* Alternative to steps 2-3: 2-Methylcitrate => (Z)-But-2-ene-1,2,3-tricarboxylate. 2-Methylcitrate <=> (Z)-But-2-ene-1,2,3-tricarboxylate + H2O (R04424, EC 4.2.1.79). Catalysed by 2-methylcitrate dehydratase: mmgE (BCAH187_A2451).
(4) (Z)-But-2-ene-1,2,3-tricarboxylate <=> (2S,3R)-3-Hydroxybutane-1,2,3-tricarboxylate. (2S,3R)-3-Hydroxybutane-1,2,3-tricarboxylate <=> (Z)-But-2-ene-1,2,3-tricarboxylate + H2O (R04425, EC 4.2.1.99). Catalysed by aconitate hydratase A / 2-methylisocitrate dehydratase: acnA.
(5) (2S,3R)-3-Hydroxybutane-1,2,3-tricarboxylate <=> Succinate. (2S,3R)-3-Hydroxybutane-1,2,3-tricarboxylate <=> Pyruvate + Succinate (R00409, EC 4.1.3.30). Catalysed by isocitrate/methylisocitrate lyase: aceA (BCAH187_A1287); methylisocitrate lyase: prpB (BCAH187_A2452).
(6) Succinate <=> Fumarate. Reaction R02164 (sdhA, sdhB, sdhC), as in step 8 of reaction sequence 3.
(7) Fumarate <=> (S)-Malate. Reaction R01082 (fumA, fumC), as in step 9 of reaction sequence 3.
(8) (S)-Malate => Oxaloacetate. Reaction R00342 (mdh), as in step 10 of reaction sequence 3. Alternatively: Reaction R00361 (mqo), as in step 10 of reaction sequence 3.

Reaction sequence 5:
(1) Acetyl-CoA + Oxaloacetate <=> Citrate. Reaction R00351 (mmgD, citZ), as in step 1 of reaction sequence 3.
(2) Citrate => cis-Aconitate. Reaction R01325 (acnA), as in step 2 of reaction sequence 3.
(3) cis-Aconitate => Isocitrate. Reaction R01900 (acnA), as in step 2 of reaction sequence 3.
(4) Isocitrate => Glyoxylate. Isocitrate <=> Succinate + Glyoxylate (R00479, EC 4.1.3.1). Catalysed by isocitrate/methylisocitrate lyase: aceA.
(5) Acetyl-CoA + Glyoxylate <=> (S)-Malate. (S)-Malate + CoA <=> Acetyl-CoA + H2O + Glyoxylate (R00472, EC 2.3.3.9). Catalysed by malate synthase: aceB (BCAH187_A1286).
(6) (S)-Malate <=> Oxaloacetate. Reaction R00342 (mdh), as in step 10 of reaction sequence 3.

Reaction sequence 6:
(1) Glycine + Lipoylprotein <=> [Protein]-S8-aminomethyldihydrolipoyllysine + CO2 (R03425, EC 1.4.4.2). Catalysed by glycine cleavage system P protein (glycine dehydrogenase) subunit 1: yqhJ (BCAH187_A4357); glycine cleavage system P protein (glycine dehydrogenase) subunit 2: yqhK (BCAH187_A4356).
(2) [Protein]-S8-aminomethyldihydrolipoyllysine + Tetrahydrofolate <=> Dihydrolipoylprotein + 5,10-Methylenetetrahydrofolate + Ammonia (R04125, EC 2.1.2.10). Catalysed by glycine cleavage system T protein (aminomethyltransferase): gcvT (BCAH187_A4358).
(3) Dihydrolipoylprotein => Lipoylprotein. Dihydrolipoylprotein + NAD+ <=> Lipoylprotein + NADH + H+ (R03815, EC 1.8.1.4). Catalysed by dihydrolipoyl dehydrogenase: acoL, pdhD, bfmbC.
(4) From the substrate of step 2: Glycine + Tetrahydrofolate => Ammonia + 5,10-Methylenetetrahydrofolate. Glycine + Tetrahydrofolate + NAD+ <=> 5,10-Methylenetetrahydrofolate + Ammonia + CO2 + NADH + H+ (R01221, EC 1.4.1.27). Catalysed by glycine cleavage system P protein (glycine dehydrogenase) subunit 1: yqhJ; glycine cleavage system P protein (glycine dehydrogenase) subunit 2: yqhK; dihydrolipoyl dehydrogenase: acoL, pdhD, bfmbC; glycine cleavage system T protein (aminomethyltransferase): gcvT; glycine cleavage system H protein: gcvH (BCAH187_A5133).

Reaction sequence 7:
(1) L-Serine => O-Acetyl-L-serine. L-Serine + Acetyl-CoA <=> O-Acetyl-L-serine + CoA (R00586, EC 2.3.1.30). Catalysed by serine O-acetyltransferase: cysE (BCAH187_A0119).
(2) O-Acetyl-L-serine + Hydrogen sulfide => L-Cysteine. O-Acetyl-L-serine + Hydrogen sulfide <=> L-Cysteine + Acetate (R00897, EC 2.5.1.47). Catalysed by cysteine synthase: cysK1 (BCAH187_A0079), cysK2 (BCAH187_A1954).

Reaction sequence 8:
(1) Acetyl-CoA <=> Acetyl phosphate. Acetyl-CoA + Orthophosphate <=> CoA + Acetyl phosphate (R00230, EC 2.3.1.8). Catalysed by phosphate acetyltransferase: pta (BCAH187_A5566).
(2) Acetyl phosphate <=> Acetate. ATP + Acetate <=> ADP + Acetyl phosphate (R00315, EC 2.7.2.1). Catalysed by acetate kinase: ackA (BCAH187_A4772).

Reaction sequence 9 (genes listed for only part of it):
(1) CO2 + D-Ribulose 1,5-bisphosphate => 3-Phospho-D-glycerate. Reaction R00024.
(2) 3-Phospho-D-glycerate <=> 3-Phospho-D-glyceroyl phosphate. Reaction R01512 (pgk), as in step 7 of reaction sequence 2.
(3) 3-Phospho-D-glyceroyl phosphate <=> D-Glyceraldehyde 3-phosphate. Reaction R01061 (gap2, gap1), as in step 6 of reaction sequence 2. Alternatively: Reaction R01063 (gap1), as in step 6 of reaction sequence 2.
(4) D-Glyceraldehyde 3-phosphate <=> Glycerone phosphate. Reaction R01015 (tpi), as in step 5 of reaction sequence 2.
(5) D-Glyceraldehyde 3-phosphate + Glycerone phosphate <=> D-Fructose 1,6-bisphosphate. Reaction R01068 (fba2), as in step 4 of reaction sequence 2.
(6) D-Fructose 1,6-bisphosphate => D-Fructose 6-phosphate. D-Fructose 1,6-bisphosphate + H2O <=> D-Fructose 6-phosphate + Orthophosphate (R00762, EC 3.1.3.11). Catalysed by fructose-1,6-bisphosphatase II: fbp1 (BCAH187_A5104), fbp2 (BCAH187_A5511).
(7) D-Fructose 6-phosphate + D-Glyceraldehyde 3-phosphate <=> D-Erythrose 4-phosphate + D-Xylulose 5-phosphate. Reaction R01067 (tkt1, tkt2), as in step 8 of reaction sequence 1.
(8) D-Erythrose 4-phosphate + Glycerone phosphate => Sedoheptulose 1,7-bisphosphate. Sedoheptulose 1,7-bisphosphate <=> Glycerone phosphate + D-Erythrose 4-phosphate (R01829, EC 4.1.2.13). Catalysed by fructose-bisphosphate aldolase, class II: fba2.
(9) From the product of step 7: D-Erythrose 4-phosphate + D-Fructose 6-phosphate <=> Sedoheptulose 7-phosphate + D-Glyceraldehyde 3-phosphate. Reaction R08575 (BCAH187_A0799, BCAH187_A3411), as in step 7 of reaction sequence 1.
(10) From the product of step 8: Sedoheptulose 1,7-bisphosphate => Sedoheptulose 7-phosphate. Reaction R01845.
(11) Sedoheptulose 7-phosphate + D-Glyceraldehyde 3-phosphate <=> D-Ribose 5-phosphate + D-Xylulose 5-phosphate. Reaction R01641 (tkt1, tkt2), as in step 6 of reaction sequence 1.
(12) D-Ribose 5-phosphate <=> D-Ribulose 5-phosphate. Reaction R01056 (rpiA, BCAH187_A5496), as in step 5 of reaction sequence 1.
(13) From the product of step 11: D-Xylulose 5-phosphate <=> D-Ribulose 5-phosphate. Reaction R01529 (rpe), as in step 4 of reaction sequence 1.
(14) D-Ribulose 5-phosphate => D-Ribulose 1,5-bisphosphate. Reaction R01523.

Reaction sequence 10 (genes listed for only part of it):
(1) Acetyl-CoA <=> Pyruvate. 2 Reduced ferredoxin + Acetyl-CoA + CO2 + 2 H+ <=> 2 Oxidized ferredoxin + Pyruvate + CoA (R01196, EC 1.2.7.11). Catalysed by 2-oxoglutarate/2-oxoacid ferredoxin oxidoreductase subunit alpha: BCAH187_A3821; 2-oxoglutarate/2-oxoacid ferredoxin oxidoreductase subunit beta: BCAH187_A3820.
(2) Pyruvate => Phosphoenolpyruvate. Reaction R00199 or R00206.
(3) Phosphoenolpyruvate => Oxaloacetate. Reaction R00345.
* Alternative to steps 2-3: Pyruvate => Oxaloacetate. ATP + Pyruvate + HCO3- <=> ADP + Orthophosphate + Oxaloacetate (R00344, EC 6.4.1.1). Catalysed by pyruvate carboxylase: pyc (BCAH187_A4065).
(4) Oxaloacetate <=> (S)-Malate. Reaction R00342 (mdh), as in step 10 of reaction sequence 3.
(5) (S)-Malate <=> Fumarate. Reaction R01082 (fumA, fumC), as in step 9 of reaction sequence 3.
(6) Fumarate <=> Succinate. Reaction R02164 (sdhA, sdhB, sdhC), as in step 8 of reaction sequence 3.
(7) Succinate <=> Succinyl-CoA. Reaction R00405 (sucD, sucC), as in step 7 of reaction sequence 3.
(8) Succinyl-CoA <=> 2-Oxoglutarate. Reaction R01197 (BCAH187_A3821, BCAH187_A3820), as in the alternative to steps 4-5 of reaction sequence 3.
(9) 2-Oxoglutarate <=> Isocitrate. Reaction R00267 (citC), as in step 3 of reaction sequence 3.
(10) Isocitrate => cis-Aconitate. Reaction R01900 (acnA), as in step 2 of reaction sequence 3.
(11) cis-Aconitate => Citrate. Reaction R01325 (acnA), as in step 2 of reaction sequence 3.
(12) Citrate => (3S)-Citryl-CoA. Reaction R01322.
(13) (3S)-Citryl-CoA => Oxaloacetate + Acetyl-CoA. Reaction R00354.

Reaction sequence 11 (genes listed for only part of it):
(1) 3-Phospho-D-glycerate => 3-Phosphonooxypyruvate. 3-Phospho-D-glycerate + NAD+ <=> 3-Phosphonooxypyruvate + NADH + H+ (R01513, EC 1.1.1.95). Catalysed by D-3-phosphoglycerate dehydrogenase / 2-oxoglutarate reductase: BCAH187_A3293.
(2) 3-Phosphonooxypyruvate => O-Phospho-L-serine. O-Phospho-L-serine + 2-Oxoglutarate <=> 3-Phosphonooxypyruvate + L-Glutamate (R04173, EC 2.6.1.52). Catalysed by phosphoserine aminotransferase: serC (BCAH187_A3294).
(3) O-Phospho-L-serine => L-Serine. Reaction R00582.

Further reactions:
* Acetyl-CoA => Malonyl-CoA. ATP + Acetyl-CoA + HCO3- <=> ADP + Orthophosphate + Malonyl-CoA (R00742, EC 6.4.1.2). Catalysed by acetyl-CoA carboxylase, biotin carboxylase subunit: BCAH187_A2604, accC (BCAH187_A4314); acetyl-CoA carboxylase carboxyl transferase subunit alpha: accA (BCAH187_A4726); acetyl-CoA carboxylase carboxyl transferase subunit beta: accD (BCAH187_A4727); acetyl-CoA carboxylase biotin carboxyl carrier protein: BCAH187_A2605, accB (BCAH187_A4315).
* (S)-Methylmalonyl-CoA => (R)-Methylmalonyl-CoA. (R)-Methylmalonyl-CoA <=> (S)-Methylmalonyl-CoA (R02765, EC 5.1.99.1). Catalysed by methylmalonyl-CoA/ethylmalonyl-CoA epimerase: BCAH187_A2017.
* Crotonoyl-CoA <=> (S)-3-Hydroxybutanoyl-CoA. (S)-3-Hydroxybutanoyl-CoA <=> Crotonoyl-CoA + H2O (R03026, EC 4.2.1.150). Catalysed by short-chain-enoyl-CoA hydratase: BCAH187_A2607.
* (S)-3-Hydroxybutanoyl-CoA <=> Acetoacetyl-CoA. (S)-3-Hydroxybutanoyl-CoA + NAD+ <=> Acetoacetyl-CoA + NADH + H+ (R01975, EC 1.1.1.35). Catalysed by 3-hydroxyacyl-CoA dehydrogenase: BCAH187_A5156.
* Acetoacetyl-CoA <=> Acetyl-CoA. 2 Acetyl-CoA <=> CoA + Acetoacetyl-CoA (R00238, EC 2.3.1.9). Catalysed by acetyl-CoA C-acetyltransferase: BCAH187_A3657, BCAH187_A4150, BCAH187_A5522.
* Acetoacetyl-CoA <=> (R)-3-Hydroxybutanoyl-CoA. (R)-3-Hydroxybutanoyl-CoA + NADP+ <=> Acetoacetyl-CoA + NADPH + H+ (R01977, EC 1.1.1.36). Catalysed by acetoacetyl-CoA reductase: phbB (BCAH187_A1470).
* (R)-3-Hydroxybutanoyl-CoA <=> Crotonoyl-CoA. (R)-3-Hydroxybutanoyl-CoA <=> Crotonoyl-CoA + H2O (R03027, EC 4.2.1.55). Catalysed by 3-hydroxybutyryl-CoA dehydratase: BCAH187_A1466.
* (2S)-Ethylmalonyl-CoA <=> (2R)-Ethylmalonyl-CoA (R09979, EC 5.1.99.1). Catalysed by methylmalonyl-CoA/ethylmalonyl-CoA epimerase: BCAH187_A2017.
* Hydrogen peroxide => Oxygen. 2 Hydrogen peroxide <=> Oxygen + 2 H2O (R00009, EC 1.11.1.6). Catalysed by catalase: katB (BCAH187_A1312), BCAH187_A3057, BCAH187_A3182.
* Glycine => L-Serine. 5,10-Methylenetetrahydrofolate + Glycine + H2O <=> Tetrahydrofolate + L-Serine (R00945, EC 2.1.2.1). Catalysed by glycine hydroxymethyltransferase: glyA (BCAH187_A5494).
* (S)-Malate <=> Pyruvate. (S)-Malate + NAD+ <=> Pyruvate + CO2 + NADH + H+ (R00214, EC 1.1.1.38). Catalysed by malate dehydrogenase (oxaloacetate-decarboxylating): malS (BCAH187_A1922), BCAH187_A4729.
* Acetate => Acetyl-CoA. ATP + Acetate + CoA <=> AMP + Diphosphate + Acetyl-CoA (R00235, EC 6.2.1.1). Catalysed by acetyl-CoA synthetase: BCAH187_A2609, BCAH187_A4780, acsA (BCAH187_A4797).
* Formate + Tetrahydrofolate => 10-Formyltetrahydrofolate. Tetrahydrofolate + Formate + ATP <=> ADP + Orthophosphate + 10-Formyltetrahydrofolate (R00943, EC 6.3.4.3). Catalysed by formate--tetrahydrofolate ligase: fhs (BCAH187_A2201).
* 10-Formyltetrahydrofolate => 5,10-Methenyltetrahydrofolate. 5,10-Methenyltetrahydrofolate + H2O <=> 10-Formyltetrahydrofolate + H+ (R01655, EC 3.5.4.9). Catalysed by methylenetetrahydrofolate dehydrogenase (NADP+) / methenyltetrahydrofolate cyclohydrolase: folD (BCAH187_A4311).
* 5,10-Methenyltetrahydrofolate => 5,10-Methylenetetrahydrofolate. 5,10-Methylenetetrahydrofolate + NADP+ <=> 5,10-Methenyltetrahydrofolate + NADPH (R01220, EC 1.5.1.5). Catalysed by methylenetetrahydrofolate dehydrogenase (NADP+) / methenyltetrahydrofolate cyclohydrolase: folD.
* Propanoyl-CoA => Propenoyl-CoA. Electron-transferring flavoprotein + Propanoyl-CoA <=> Reduced electron-transferring flavoprotein + Propenoyl-CoA (R04432, EC 1.3.8.1). Catalysed by butyryl-CoA dehydrogenase: BCAH187_A5519.
* 3-Oxopropanoate => Acetyl-CoA. 3-Oxopropanoate + CoA + NAD+ <=> Acetyl-CoA + CO2 + NADH + H+ (R00705, EC 1.2.1.18, 1.2.1.27). Catalysed by malonate-semialdehyde dehydrogenase (acetylating) / methylmalonate-semialdehyde dehydrogenase: mmsA1 (BCAH187_A2455).
* 3-Oxopropanoate => Acetyl-CoA. 3-Oxopropanoate + CoA + NADP+ <=> Acetyl-CoA + CO2 + NADPH + H+ (R00706, EC 1.2.1.18). Catalysed by malonate-semialdehyde dehydrogenase (acetylating) / methylmalonate-semialdehyde dehydrogenase: mmsA1.
* 2-Dehydro-3-deoxy-D-gluconate => 2-Dehydro-3-deoxy-6-phospho-D-gluconate. ATP + 2-Dehydro-3-deoxy-D-gluconate <=> ADP + 2-Dehydro-3-deoxy-6-phospho-D-gluconate (R01541, EC 2.7.1.45). Catalysed by 2-dehydro-3-deoxygluconokinase: BCAH187_A4985.
* Glycerone => Glycerone phosphate. ATP + Glycerone <=> ADP + Glycerone phosphate (R01011, EC 2.7.1.29). Catalysed by triose/dihydroxyacetone kinase / FAD-AMP lyase (cyclizing): dhaK (BCAH187_A1132).
* Oxaloacetate => Phosphoenolpyruvate. ATP + Oxaloacetate <=> ADP + Phosphoenolpyruvate + CO2 (R00341, EC 4.1.1.49). Catalysed by phosphoenolpyruvate carboxykinase (ATP): pckA (BCAH187_A4906).
* D-Ribose 5-phosphate <=> 5-Phospho-alpha-D-ribose 1-diphosphate. ATP + D-Ribose 5-phosphate <=> AMP + 5-Phospho-alpha-D-ribose 1-diphosphate (R01049, EC 2.7.6.1). Catalysed by ribose-phosphate pyrophosphokinase: prsA (BCAH187_A0059).
* Pyruvate => Acetyl-CoA. Pyruvate + CoA + NAD+ <=> Acetyl-CoA + CO2 + NADH + H+ (R00209, EC 1.2.1.104). Catalysed by pyruvate dehydrogenase E1 component subunit alpha: pdhA (BCAH187_A4091); pyruvate dehydrogenase E1 component subunit beta: pdhB (BCAH187_A4090); dihydrolipoyl dehydrogenase: acoL, pdhD, bfmbC; pyruvate dehydrogenase E2 component (dihydrolipoyllysine-residue acetyltransferase): acoC (BCAH187_A2823), pdhC (BCAH187_A4089).
* Butanoyl-CoA => Crotonoyl-CoA. Butanoyl-CoA + FAD <=> FADH2 + Crotonoyl-CoA (R01175, EC 1.3.8.1). Catalysed by butyryl-CoA dehydrogenase: BCAH187_A5519.
* (S)-3-Hydroxybutanoyl-CoA <=> Acetoacetyl-CoA. (S)-3-Hydroxybutanoyl-CoA + NADP+ <=> Acetoacetyl-CoA + NADPH + H+ (R01976, EC 1.1.1.157). Catalysed by 3-hydroxybutyryl-CoA dehydrogenase: BCAH187_A5521.
* D-Glyceraldehyde 3-phosphate => 3-Phospho-D-glycerate. D-Glyceraldehyde 3-phosphate + NADP+ + H2O <=> 3-Phospho-D-glycerate + NADPH + H+ (R01058, EC 1.2.1.9). Catalysed by glyceraldehyde-3-phosphate dehydrogenase (NADP+): gapN (BCAH187_A1032).
* 2-Oxoglutarate => Succinyl-CoA. 2-Oxoglutarate + CoA + NAD+ <=> Succinyl-CoA + CO2 + NADH + H+ (R08549, EC 1.2.1.105). Catalysed by 2-oxoglutarate dehydrogenase E1 component: odhA; dihydrolipoyl dehydrogenase: acoL, pdhD, bfmbC; 2-oxoglutarate dehydrogenase E2 component (dihydrolipoamide succinyltransferase): odhB.
* alpha-D-Glucose 6-phosphate <=> beta-D-Fructose 6-phosphate (R02740, EC 5.3.1.9). Catalysed by glucose-6-phosphate isomerase: pgi.
* L-Serine => Ammonia + Pyruvate. L-Serine <=> Pyruvate + Ammonia (R00220, EC 4.3.1.17, 4.3.1.19). Catalysed by L-serine dehydratase: sdaAA2 (BCAH187_A4271), sdaAB2 (BCAH187_A4272); threonine dehydratase: ilvA (BCAH187_A1970), tdcB (BCAH187_A2565).
* Formate => CO2. Formate + NAD+ <=> H+ + CO2 + NADH (R00519, EC 1.17.1.9). Catalysed by formate dehydrogenase major subunit: BCAH187_A0716, BCAH187_A3598.
* D-Gluconic acid => 6-Phospho-D-gluconate. ATP + D-Gluconic acid <=> ADP + 6-Phospho-D-gluconate (R01737, EC 2.7.1.12). Catalysed by gluconokinase: BCAH187_A0206, gntK (BCAH187_A3409).
* Formaldehyde => Formate. S-Formylglutathione + H2O <=> Formate + Glutathione (R00527, EC 3.1.2.12). Catalysed by S-formylglutathione hydrolase: fghA (BCAH187_C0242).
* Formaldehyde => Formate. S-(Hydroxymethyl)glutathione + NAD+ <=> S-Formylglutathione + NADH + H+ (R06983, EC 1.1.1.284). Catalysed by S-(hydroxymethyl)glutathione dehydrogenase / alcohol dehydrogenase: BCAH187_A3155, BCAH187_C0241.
* Formamide => Formate + Ammonia. Formamide + H2O <=> Formate + Ammonia (R00524, EC 3.5.1.49). Catalysed by formamidase: BCAH187_A4054.
* Links beta-D-Glucose and D-Glucono-1,5-lactone. beta-D-Glucose + NAD+ <=> D-Glucono-1,5-lactone + NADH + H+ (R01520, EC 1.1.1.47). Catalysed by glucose 1-dehydrogenase: gdH (BCAH187_A4852).
* Links beta-D-Glucose and D-Glucono-1,5-lactone. beta-D-Glucose + NADP+ <=> D-Glucono-1,5-lactone + NADPH + H+ (R01521, EC 1.1.1.47). Catalysed by glucose 1-dehydrogenase: gdH.

This pathway is Carbon metabolism - Bacillus cereus AH187.
KEGG pathway bcr01200
Class: Pathway map

Carbon metabolism is the most basic aspect of life. This map presents an overall view of central carbon metabolism, where the number of carbons is shown for each compound denoted by a circle, excluding a cofactor (CoA, CoM, THF, or THMPT) that is replaced by an asterisk. The map contains carbon utilization pathways of glycolysis (map00010), pentose phosphate pathway (map00030), and citrate cycle (map00020), and six known carbon fixation pathways (map00710 and map00720) as well as some pathways of methane metabolism (map00680). The six carbon fixation pathways are: (1) reductive pentose phosphate cycle (Calvin cycle) in plants and cyanobacteria that perform oxygenic photosynthesis, (2) reductive citrate cycle in photosynthetic green sulfur bacteria and some chemolithoautotrophs, (3) 3-hydroxypropionate bi-cycle in photosynthetic green nonsulfur bacteria, two variants of 4-hydroxybutyrate pathways in Crenarchaeota called (4) hydroxypropionate-hydroxybutyrate cycle and (5) dicarboxylate-hydroxybutyrate cycle, and (6) reductive acetyl-CoA pathway in methanogenic bacteria.

Modules complete in this genome:
* Cysteine biosynthesis, serine => cysteine (M00021)
* Citrate cycle, first carbon oxidation, oxaloacetate => 2-oxoglutarate (M00010)
* Citrate cycle, second carbon oxidation, 2-oxoglutarate => oxaloacetate (M00011)
* Glyoxylate cycle (M00012)
* Glycolysis, core module involving three-carbon compounds (M00002)
* Pentose phosphate pathway (Pentose phosphate cycle) (M00004)
* PRPP biosynthesis, ribose-5P => PRPP (M00005)
* Pentose phosphate pathway, oxidative phase, glucose-6P => ribulose-5P (M00006)
* Glycolysis (Embden-Meyerhof pathway), glucose => pyruvate (M00001)
* Pentose phosphate pathway, non-oxidative phase, fructose-6P => ribose-5P (M00007)
* Citrate cycle (TCA cycle, Krebs cycle) (M00009)
* Glycine cleavage system (M00621)
* Phosphate acetyltransferase-acetate kinase pathway, acetyl-CoA => acetate (M00579)
* Pyruvate oxidation, pyruvate => acetyl-CoA (M00307)
* Methylcitrate cycle (M00982)
